Glycine, serine, alanine, and threonine metabolism in Salmonella enterica subsp enterica serovar Enteritidis str 648901 6 18
Subsystem of AGORA2 Salmonella enterica subsp enterica serovar Enteritidis str 648901 6 18, a genome-scale metabolic model of Salmonella enterica subsp enterica serovar Enteritidis str 648901 6 18, version 2.01. It holds 20 reactions and 39 genes.

1. Aminoacetone:Oxygen Oxidoreductase (Deaminating) (Flavin-Containing), EC 1.4.3.21, 1.4.3.4, 1.4.3.6
   ammonioacetone + Water + O2 → Hydrogen peroxide + methylglyoxal + Ammonium  (cytosol)
   Genes: WP_001094307.1
   Rhea 28189; KEGG R02529; MetaNetX MNXR95149

2. aspartate kinase, irreversible
   L-aspartate + ATP → 4-Phospho-L-aspartate + ADP  (cytosol)
   Genes: 984230.3.2921.peg or 984230.3.3406.peg or 984230.3.574.peg

3. aspartate-semialdehyde dehydrogenase, EC 1.2.1.11
   L-Aspartate 4-semialdehyde + Nicotinamide adenine dinucleotide phosphate + hydrogenphosphate ⇌ 4-Phospho-L-aspartate + proton + Nicotinamide adenine dinucleotide phosphate - reduced  (cytosol)
   Genes: 984230.3.891_2.peg
   MetaNetX MNXR832

4. Choline sulfate sulfohydrolase, EC 3.1.6.6
   Choline sulfate + Water → Choline + proton + sulfate  (cytosol)
   Genes: SEEE1616_RS40540
   MetaNetX MNXR1156

5. choline dehydrogenase, EC 1.1.1.-, 1.1.1.1
   Choline + Nicotinamide adenine dinucleotide → betaine aldehyde + proton + Nicotinamide adenine dinucleotide - reduced  (cytosol)
   Genes: SEEE1616_RS45100 or WP_000864924.1 or WP_000645184.1 or SEEE1616_RS28145 or WP_000152558.1 or SEEE1616_RS33230
   Rhea 33054; KEGG R08557; MetaNetX MNXR96697

6. glycine cleavage complex, EC 2.1.2.10
   S-Aminomethyldihydrolipoylprotein + 5,6,7,8-Tetrahydrofolate → Dihydrolipolprotein + 5,10-Methylenetetrahydrofolate + Ammonium  (cytosol)
   Genes: (SEEE1616_RS36690 and SEEE1616_RS36695) or (SEEE1616_RS26385 or WP_001028590.1)
   MetaNetX MNXR82977

7. glycine-cleavage complex, EC 1.8.1.4
   Dihydrolipolprotein + Nicotinamide adenine dinucleotide → proton + Lipoylprotein + Nicotinamide adenine dinucleotide - reduced  (cytosol)
   Genes: (unknown gene and SEEE1616_RS36695) or (unknown gene and SEEE1616_RS36695 and unknown gene) or WP_000972965.1
   MetaNetX MNXR2572

8. Glycine Hydroxymethyltransferase, Reversible, EC 2.1.2.1
   L-serine + 5,6,7,8-Tetrahydrofolate ⇌ Glycine + Water + 5,10-Methylenetetrahydrofolate  (cytosol)
   Genes: 984230.3.205.peg or 984230.3.3411.peg
   Rhea 15484; KEGG R00945; MetaNetX MNXR100142

9. glycine C-acetyltransferase irreversible
   Acetyl-CoA + Glycine → L-2-amino-3-oxobutanoic acid + Coenzyme A  (cytosol)
   Genes: 984230.3.4034_4.peg

10. homoserine dehydrogenase (NADH), EC 1.1.1.3
   L-homoserine + Nicotinamide adenine dinucleotide ⇌ L-Aspartate 4-semialdehyde + proton + Nicotinamide adenine dinucleotide - reduced  (cytosol)
   Genes: 984230.3.3406_1.peg or 984230.3.574_1.peg
   MetaNetX MNXR3044

11. homoserine dehydrogenase (NADPH), EC 1.1.1.3
   L-homoserine + Nicotinamide adenine dinucleotide phosphate ⇌ L-Aspartate 4-semialdehyde + proton + Nicotinamide adenine dinucleotide phosphate - reduced  (cytosol)
   Genes: 984230.3.3406.peg or 984230.3.574.peg
   MetaNetX MNXR3045

12. homoserine kinase, EC 2.7.1.39
   ATP + L-homoserine → ADP + proton + O-phosphonato-L-homoserine(2-)  (cytosol)
   Genes: 984230.3.575_6.peg
   Rhea 13988; KEGG R01771; MetaNetX MNXR100737

13. Threonine Synthase, EC 4.2.3.1
   Water + O-phosphonato-L-homoserine(2-) → hydrogenphosphate + L-threonine  (cytosol)
   Genes: 984230.3.576.peg
   KEGG R01466; MetaNetX MNXR104846

14. Threonine aldolase
   L-threonine → Acetaldehyde + Glycine  (cytosol)
   Genes: 984230.3.1126.peg

15. L-threonine dehydrogenase, EC 1.1.1.103
   Nicotinamide adenine dinucleotide + L-threonine → L-2-amino-3-oxobutanoic acid + proton + Nicotinamide adenine dinucleotide - reduced  (cytosol)
   Genes: 984230.3.4033.peg
   MetaNetX MNXR69968

16. L-Threonine Deaminase, EC 4.3.1.19
   L-threonine → 2-Oxobutanoate + Ammonium  (cytosol)
   Genes: 984230.3.1194_1.peg or 984230.3.1195_1.peg or 984230.3.3911_2.peg or 984230.3.716_3.peg
   KEGG R00996; MetaNetX MNXR104714

17. O-carbamoyl-L-serine ammonia-lyase (decarboxylating; pyruvate-forming)
   Water + proton + O-Carbamoyl-L-serine ⇌ Carbon dioxide + 2 Ammonium + Pyruvate  (cytosol)
   Genes: WP_000626384.1 or WP_000624273.1 or WP_000443206.1

18. Phosphoserine Transaminase, EC 2.6.1.52
   3-phosphonatooxypyruvate(3-) + L-glutamate → 2-Oxoglutarate + O-Phospho-L-serine  (cytosol)
   Genes: 984230.3.1165_2.peg
   Rhea 14332; KEGG R04173; MetaNetX MNXR103225

19. Phosphoserine Phosphatase (L-Serine), EC 3.1.3.3
   Water + O-Phospho-L-serine → hydrogenphosphate + L-serine  (cytosol)
   Genes: 984230.3.4227_4.peg or 984230.3.551_4.peg or 984230.3.552_4.peg
   Rhea 21211; KEGG R00582; MetaNetX MNXR103260

20. d_Serine deaminase, EC 4.3.1.18
   D-serine → Ammonium + Pyruvate  (cytosol)
   Genes: SEEE1616_RS29945 or WP_000427986.1
   MetaNetX MNXR84189

Genes: WP_001094307.1, 984230.3.891_2.peg, 984230.3.2921.peg, 984230.3.3406.peg, 984230.3.574.peg, SEEE1616_RS45100, WP_000864924.1, WP_000645184.1, SEEE1616_RS28145, WP_000152558.1, SEEE1616_RS33230, SEEE1616_RS40540, SEEE1616_RS36690, SEEE1616_RS36695, SEEE1616_RS26385, WP_001028590.1, WP_000972965.1, 984230.3.205.peg, 984230.3.3411.peg, 984230.3.4034_4.peg, 984230.3.3406_1.peg, 984230.3.574_1.peg, 984230.3.575_6.peg, WP_000626384.1, WP_000624273.1, WP_000443206.1, 984230.3.1165_2.peg, 984230.3.4227_4.peg, 984230.3.551_4.peg, 984230.3.552_4.peg, SEEE1616_RS29945, WP_000427986.1, 984230.3.1126.peg, 984230.3.4033.peg, 984230.3.1194_1.peg, 984230.3.1195_1.peg, 984230.3.3911_2.peg, 984230.3.716_3.peg, 984230.3.576.peg